Path2Models BMID000000140884: Pentose phosphate pathway
Organism: Synechococcus elongatus (strain PCC 7942)
21 reactions and 18 genes.
The model assigns no subsystems; reactions are grouped by the KEGG pathway of their KEGG reaction, so a group may be only a fragment of its pathway. Arrows are two-way because the pipeline did not curate directions.

reaction | equation | compartment | EC | gene rule | PMID
MNXR2184_i: D-fructose-1,6-bisphosphate D-glyceraldehyde-3-phosphate-lyase (glycerone-phosphate-forming) | D-fructofuranose 1,6-bisphosphate(4-) ⇌ D-glyceraldehyde 3-phosphate + glycerone phosphate | intracellular | 4.1.2.13 | Synpcc7942_1443 | -
MNXR1488_i: 2-dehydro-3-deoxy-D-gluconate-6-phosphate D-glyceraldehyde-3-phosphate-lyase | pyruvate + D-glyceraldehyde 3-phosphate ⇌ 2-dehydro-3-deoxy-6-phosphonato-D-gluconate(3-) | intracellular | 4.1.2.-, 4.1.2.14 | Synpcc7942_0017 | -
MNXR1794_i: 2-deoxy-D-ribose-5-phosphate acetaldehyde-lyase (D-glyceraldehyde-3-phosphate-forming) | D-glyceraldehyde 3-phosphate + acetaldehyde ⇌ 2-deoxy-D-ribofuranose 5-phosphate(2-) | intracellular | 4.1.2.4 | Synpcc7942_0983 | -
MNXR56324_i: Sedoheptulose-7-phosphate:D-glyceraldehyde-3-phosphate glycolaldehyde transferase | sedoheptulose 7-phosphate(2-) + D-glyceraldehyde 3-phosphate ⇌ D-xylulose 5-phosphate(2-) + D-ribose 5-phosphate | intracellular | 2.2.1.1 | Synpcc7942_0538 | -
MNXR55861_i: ATP:D-ribose-5-phosphate diphosphotransferase | H(+) + AMP + 5-phosphoribosyl diphosphate ⇌ ATP + D-ribose 5-phosphate | intracellular | 2.7.6.1 | Synpcc7942_2113 | -
MNXR55894_i: D-ribose-5-phosphate aldose-ketose-isomerase | D-ribulose 5-phosphate(2-) ⇌ D-ribose 5-phosphate | intracellular | 5.3.1.20, 5.3.1.6 | Synpcc7942_0584 | -
MNXR55844_i: D-Ribose 1,5-phosphomutase | alpha-D-ribose 1-phosphate(2-) ⇌ D-ribose 5-phosphate | intracellular | 5.4.2.2, 5.4.2.7 | Synpcc7942_0156 | -
MNXR4653_i: D-Ribulose-5-phosphate 3-epimerase | D-xylulose 5-phosphate(2-) ⇌ D-ribulose 5-phosphate(2-) | intracellular | 5.1.3.1 | Synpcc7942_0604 | -
MNXR2793_i: 6-phospho-D-gluconate:NADP+ 2-oxidoreductase (decarboxylating) | CO(2) + D-ribulose 5-phosphate(2-) + NADPH ⇌ 6-phosphonatooxy-D-gluconate + NADP(+) | intracellular | 1.1.1.-, 1.1.1.44 | Synpcc7942_0039 | -
MNXR4190_i: 6-Phospho-D-glucono-1,5-lactone lactonohydrolase | H2O + 6-O-phosphono-D-glucono-1,5-lactone ⇌ H(+) + 6-phosphonatooxy-D-gluconate | intracellular | 3.1.1.31 | Synpcc7942_0529 | -
MNXR2456_i: D-glucose-6-phosphate:NADP+ 1-oxidoreductase | H(+) + 6-O-phosphono-D-glucono-1,5-lactone + NADPH ⇌ NADP(+) + beta-D-glucose 6-phosphate(2-) | intracellular | 1.1.1.49 | Synpcc7942_2334 | -
MNXR6501_i: alpha-D-Glucose 6-phosphate ketol-isomerase | alpha-D-glucose 6-phosphate(2-) ⇌ beta-D-glucose 6-phosphate(2-) | intracellular | 5.1.3.15, 5.3.1.9 | Synpcc7942_2029 or Synpcc7942_0846 | -
MNXR6068_i: beta-D-Glucose:NADP+ 1-oxoreductase | H(+) + D-glucono-1,5-lactone + NADPH ⇌ beta-D-glucose + NADP(+) | intracellular | 1.1.1.119, 1.1.1.47 | Synpcc7942_1573 | -
MNXR14840_i: beta-D-Glucose:NAD+ 1-oxoreductase | H(+) + NADH(2-) + D-glucono-1,5-lactone ⇌ beta-D-glucose + NAD(+) | intracellular | 1.1.1.118, 1.1.1.47 | Synpcc7942_1573 | -
MNXR6933_i: beta-D-Glucose:oxygen 1-oxidoreductase | beta-D-glucose + dioxygen ⇌ hydrogen peroxide + D-glucono-1,5-lactone | intracellular | 1.1.3.4, 1.1.3.5 | Synpcc7942_1573 | -
MNXR35646_i: D-Fructose 6-phosphate:D-glyceraldehyde-3-phosphate glycolaldehyde transferase | D-xylulose 5-phosphate(2-) + D-erythrose 4-phosphate(2-) ⇌ D-glyceraldehyde 3-phosphate + beta-D-fructofuranose 6-phosphate(2-) | intracellular | 2.2.1.1 | Synpcc7942_0538 | -
MNXR35645_i: sedoheptulose-7-phosphate:D-glyceraldehyde-3-phosphate glyceronetransferase | D-erythrose 4-phosphate(2-) + beta-D-fructofuranose 6-phosphate(2-) ⇌ sedoheptulose 7-phosphate(2-) + D-glyceraldehyde 3-phosphate | intracellular | 2.2.1.2 | Synpcc7942_2297 | -
MNXR39694_i: ATP:D-fructose-6-phosphate 1-phosphotransferase | H(+) + D-fructofuranose 1,6-bisphosphate(4-) + ADP ⇌ ATP + beta-D-fructofuranose 6-phosphate(2-) | intracellular | 2.7.1.11 | Synpcc7942_0592 or Synpcc7942_0505 or Synpcc7942_2335 | -
MNXR39683_i: D-Fructose-1,6-bisphosphate 1-phosphohydrolase | H2O + D-fructofuranose 1,6-bisphosphate(4-) ⇌ beta-D-fructofuranose 6-phosphate(2-) + phosphate | intracellular | 3.1.3.11 | Synpcc7942_0505 or Synpcc7942_2335 or Synpcc7942_0592 | -
MNXR35757_i: alpha-D-Glucose 6-phosphate ketol-isomerase | beta-D-fructofuranose 6-phosphate(2-) ⇌ alpha-D-glucose 6-phosphate(2-) | intracellular | 5.3.1.9 | Synpcc7942_2029 | -
MNXR39702_i: ADP:D-fructose-6-phosphate 1-phosphotransferase | H(+) + AMP + D-fructofuranose 1,6-bisphosphate(4-) ⇌ ADP + beta-D-fructofuranose 6-phosphate(2-) | intracellular | 2.7.1.146 | Synpcc7942_0505 or Synpcc7942_0592 or Synpcc7942_2335 | -

Genes: Synpcc7942_1443, Synpcc7942_0592, Synpcc7942_0505, Synpcc7942_2335, Synpcc7942_2029, Synpcc7942_0846, Synpcc7942_0017, Synpcc7942_0983, Synpcc7942_2113, Synpcc7942_0538, Synpcc7942_0584, Synpcc7942_0604, Synpcc7942_0039, Synpcc7942_0529, Synpcc7942_2334, Synpcc7942_1573, Synpcc7942_2297, Synpcc7942_0156